One subsystem of Escherichia_7 (cgj-tang/MAMBO_MCMC_run), a genome-scale metabolic model of Escherichia coli B088: 33 reactions and 41 genes.
The model file names no subsystems; reactions are grouped by the subsystem or pathway that their identifiers have in BiGG, VMH, KEGG or MetaCyc, so a group may be only a fragment of its pathway.

- H2O + H+ + Creatinine <-> NH3 + N-Methylhydantoin in the cytosol_0. Creatinine iminohydrolase (EC 3.5.4.1, 3.5.4.21), encoded by fig|550672.3.peg.758.
- NH3 + 2,5-Dioxopentanoate -> H2O + H+ + 1-Pyrroline-4-hydroxy-2-carboxylate in the cytosol_0. 1-Pyrroline-4-hydroxy-2-carboxylate aminohydrolase (decyclizing) (EC 3.5.4.22), encoded by fig|550672.3.peg.431.
- H2O + NADP + gamma-glutamyl-gamma-butyraldehyde -> NADPH + 2 H+ + gamma-Glutamyl-GABA in the cytosol_0. gamma-glutamyl-gamma aminobutyric acid dehydrogenase (EC 1.2.1.-), encoded by (fig|550672.3.peg.785) or (fig|550672.3.peg.3479).
- FAD + L-Proline <-> FADH2 + 1-Pyrroline-5-carboxylate in the cytosol_0. Proline dehydrogenase (EC 1.5.99.8), encoded by fig|550672.3.peg.1294.
- NADP + L-Proline <-> NADPH + 2 H+ + 1-Pyrroline-5-carboxylate in the cytosol_0. L-Proline:NADP+ 5-oxidoreductase (EC 1.5.1.2), encoded by fig|550672.3.peg.400.
- NAD + L-Proline <-> NADH + 2 H+ + 1-Pyrroline-5-carboxylate in the cytosol_0. L-Proline:NAD+ 5-oxidoreductase (EC 1.5.1.2), encoded by fig|550672.3.peg.400.
- 2-Oxoglutarate + N-Acetylornithine <-> L-Glutamate + 2-Acetamido-5-oxopentanoate in the cytosol_0. N2-Acetyl-L-ornithine:2-oxoglutarate aminotransferase (EC 2.6.1.11), encoded by fig|550672.3.peg.3400.
- 2-Oxoglutarate + N2-Succinyl-L-ornithine <-> L-Glutamate + N-Succinyl-L-glutamate 5-semialdehyde in the cytosol_0. N2-succinyl-L-ornithine:2-oxoglutarate 5-aminotransferase (EC 2.6.1.13, 2.6.1.81), encoded by fig|550672.3.peg.2597.
- ATP + L-Glutamate <-> ADP + L-Glutamyl 5-phosphate in the cytosol_0. ATP:L-glutamate 5-phosphotransferase (EC 2.7.2.11), encoded by (fig|550672.3.peg.291) or (fig|550672.3.peg.2708).
- NADPH + H+ + L-Glutamyl 5-phosphate -> NADP + Phosphate + L-Glutamate5-semialdehyde in the cytosol_0. L glutamate 5 semialdehyde NADP 5 oxidoreductase phosphorylating (EC 1.2.1.41), encoded by fig|550672.3.peg.292.
- L-Glutamate5-semialdehyde -> H2O + H+ + 1-Pyrroline-5-carboxylate in the cytosol_0. L-glutamate 5-semialdehyde dehydratase (spontaneous), encoded by unknown gene.
- H2O + NAD + L-Glutamate5-semialdehyde -> NADH + L-Glutamate + 2 H+ in the cytosol_0. L-Glutamate 5-semialdehyde:NAD+ oxidoreductase (EC 1.2.1.88, 1.5.1.12), encoded by fig|550672.3.peg.1294.
- Acetyl-CoA + L-Glutamate -> CoA + H+ + N-Acetyl-L-glutamate in the cytosol_0. Acetyl-CoA:L-glutamate N-acetyltransferase (EC 2.3.1.1), encoded by fig|550672.3.peg.3036.
- ATP + N-Acetyl-L-glutamate <-> ADP + n-acetylglutamyl-phosphate in the cytosol_0. ATP:N-acetyl-L-glutamate 5-phosphotransferase (EC 2.7.2.8), encoded by (fig|550672.3.peg.4043) or (fig|550672.3.peg.4043).
- NADPH + H+ + n-acetylglutamyl-phosphate -> NADP + Phosphate + 2-Acetamido-5-oxopentanoate in the cytosol_0. N acetyl L glutamate 5 semialdehyde NADP 5 oxidoreductase phosphrylating (EC 1.2.1.38), encoded by fig|550672.3.peg.4042.
- 2-Oxoglutarate + Putrescine <-> L-Glutamate + 4-Aminobutanal in the cytosol_0. putrescine:2-oxoglutarate aminotransferase (EC 2.6.1.29, 2.6.1.82), encoded by fig|550672.3.peg.3317.
- H2O + N-Succinyl-L-glutamate <-> L-Glutamate + Succinate in the cytosol_0. N-succinyl-L-glutamate amidohydrolase (EC 3.5.1.96), encoded by (fig|550672.3.peg.2593) or (fig|550672.3.peg.2593).
- H2O + NAD + 4-Aminobutanal -> NADH + 2 H+ + GABA in the cytosol_0. 4-aminobutanal:NAD+ 1-oxidoreductase (EC 1.2.1.-, 1.2.1.19, 1.2.1.3), encoded by (fig|550672.3.peg.937) or (fig|550672.3.peg.3479) or (fig|550672.3.peg.911).
- H2O + 4-Guanidinobutanoate <-> Urea + GABA in the cytosol_0. 4-Guanidinobutanoate amidinohydrolase (EC 3.5.3.7), encoded by fig|550672.3.peg.355.
- L-Arginine + GABA <-> Ornithine + 4-Guanidinobutanoate in the cytosol_0. L Arginine 4 aminobutanoate amidinotransferase (EC 2.1.4.1), encoded by (fig|550672.3.peg.4279) or (fig|550672.3.peg.1097) or (fig|550672.3.peg.2182) or (fig|550672.3.peg.4030).
- Ornithine + H+ -> CO2 + Putrescine in the cytosol_0. L ornithine carboxy lyase putrescine forming (EC 4.1.1.17), encoded by ((fig|550672.3.peg.3199) or (fig|550672.3.peg.260)) or (fig|550672.3.peg.3056).
- H2O + N-Acetylornithine <-> Acetate + Ornithine in the cytosol_0. N2-Acetyl-L-ornithine amidohydrolase (EC 3.5.1.14, 3.5.1.16), encoded by (fig|550672.3.peg.4041) or ((fig|550672.3.peg.506) or (fig|550672.3.peg.2391)).
- Ornithine + Carbamoylphosphate -> Phosphate + H+ + Citrulline in the cytosol_0. Carbamoyl-phosphate:L-ornithine carbamoyltransferase (EC 2.1.3.3), encoded by fig|550672.3.peg.4602.
- H2O + NAD + N-Succinyl-L-glutamate 5-semialdehyde -> NADH + 2 H+ + N-Succinyl-L-glutamate in the cytosol_0. N-succinyl-L-glutamate 5-semialdehyde:NAD+ oxidoreductase (EC 1.2.1.-, 1.2.1.71), encoded by fig|550672.3.peg.2595.
- H2O + 4-Guanidinobutanamide -> NH3 + 4-Guanidinobutanoate in the cytosol_0. 4-Guanidinobutanamide amidohydrolase (EC 3.5.1.4), encoded by fig|550672.3.peg.270.
- L-Arginine + H+ -> CO2 + Agmatine in the cytosol_0. L arginine carboxy lyase agmatine forming (EC 4.1.1.19), encoded by (fig|550672.3.peg.4196) or (fig|550672.3.peg.3169).
- H2O + Agmatine -> Urea + Putrescine in the cytosol_0. Agmatine amidinohydrolase (EC 3.5.3.11), encoded by fig|550672.3.peg.3167.
- L-Arginine + Succinyl-CoA -> CoA + H+ + N2-Succinyl-L-arginine in the cytosol_0. succinyl-CoA:L-arginine N2-succinyltransferase (EC 2.3.1.109), encoded by fig|550672.3.peg.2596.
- 2 H2O + 2 H+ + N2-Succinyl-L-arginine -> CO2 + 2 NH3 + N2-Succinyl-L-ornithine in the cytosol_0. N2-succinyl-L-arginine iminohydrolase (decarboxylating) (EC 2.6.1.69, 3.5.3.23), encoded by fig|550672.3.peg.2594.
- Carbamoylphosphate + N-Acetylornithine -> Phosphate + H+ + N-Acetyl-L-citrulline in the cytosol_0. carbamoyl-phosphate:N2-acetyl-L-ornithine carbamoyltransferase (EC 2.1.3.9), encoded by (fig|550672.3.peg.2183) or (fig|550672.3.peg.3158).
- FAD + trans-4-Hydroxy-L-proline <-> FADH2 + 3-Hydroxy-L-1-pyrroline-5-carboxylate in the cytosol_0. trans 4 Hydroxy L proline acceptor oxidoreductase (EC 1.5.-.-), encoded by fig|550672.3.peg.1294.
- H2O + NAD + gamma-glutamyl-gamma-butyraldehyde -> NADH + 2 H+ + gamma-Glutamyl-GABA in the cytosol_0. rxn05126 (EC 1.2.1.-), encoded by (fig|550672.3.peg.785) or (fig|550672.3.peg.3479).
- H2O + 3 H+ + Allophanate -> 2 CO2 + 2 NH3 in the cytosol_0. Urea-1-carboxylate amidohydrolase (EC 3.5.1.54), encoded by (fig|550672.3.peg.954) and (fig|550672.3.peg.955).

Genes: fig|550672.3.peg.2597, fig|550672.3.peg.291, fig|550672.3.peg.2708, fig|550672.3.peg.3036, fig|550672.3.peg.758, fig|550672.3.peg.3199, fig|550672.3.peg.260, fig|550672.3.peg.3056, fig|550672.3.peg.431, fig|550672.3.peg.785, fig|550672.3.peg.3479, fig|550672.3.peg.1294, fig|550672.3.peg.3400, fig|550672.3.peg.270, fig|550672.3.peg.3317, fig|550672.3.peg.4196, fig|550672.3.peg.3169, fig|550672.3.peg.355, fig|550672.3.peg.2596, fig|550672.3.peg.4043, fig|550672.3.peg.400, fig|550672.3.peg.2183, fig|550672.3.peg.3158, fig|550672.3.peg.2595, fig|550672.3.peg.4041, fig|550672.3.peg.506, fig|550672.3.peg.2391, fig|550672.3.peg.3167, fig|550672.3.peg.4279, fig|550672.3.peg.1097, fig|550672.3.peg.2182, fig|550672.3.peg.4030, fig|550672.3.peg.2593, fig|550672.3.peg.937, fig|550672.3.peg.911, fig|550672.3.peg.2594, fig|550672.3.peg.292, fig|550672.3.peg.4042, fig|550672.3.peg.954, fig|550672.3.peg.955, fig|550672.3.peg.4602

Subsystem: Arginine and proline metabolism